Glycerophospholipid metabolism in Ehrlichia canis str. Jake
Subsystem of KBase model GCF_000012565.1, a genome-scale metabolic model of Ehrlichia canis str. Jake. It holds 51 reactions and 9 genes.
The model file names no subsystems; reactions are grouped by the subsystem or pathway that their identifiers have in BiGG, VMH, KEGG or MetaCyc, so a group may be only a fragment of its pathway.

- NADP + Glycerol-3-phosphate <-> NADPH + H+ + Glycerone-phosphate in the cytosol. sn-Glycerol-3-phosphate:NADP+ 2-oxidoreductase (EC 1.1.1.94), encoded by ECAJ_RS03420.
- NAD + Glycerol-3-phosphate <-> NADH + H+ + Glycerone-phosphate in the cytosol. sn-Glycerol-3-phosphate:NAD+ 2-oxidoreductase (EC 1.1.1.8, 1.1.1.94), encoded by ECAJ_RS03420.
- H+ + Glycerol-3-phosphate + Octadecanoyl-ACP -> ACP + 1-octadecanoyl-sn-glycerol 3-phosphate in the cytosol. glycerol-3-phosphate acyltransferase (C18:0) (EC 2.3.1.15), encoded by ECAJ_RS02975 and ECAJ_RS00045.
- 2 H+ + Octadecanoyl-ACP + 1-octadecanoyl-sn-glycerol 3-phosphate -> ACP + 1,2-dioctadecanoyl-sn-glycerol 3-phosphate in the cytosol. 1-octadecanoyl-sn-glycerol 3-phosphate O-acyltransferase (n-C18:0) (EC 2.3.1.51), encoded by ECAJ_RS00230.
- CTP + 1,2-dioctadecanoyl-sn-glycerol 3-phosphate <-> PPi + H+ + CDP-1,2-dioctadecanoylglycerol in the cytosol. CDP-diacylglycerol synthetase (n-C18:0) (EC 2.7.7.41), encoded by ECAJ_RS03885.
- L-Serine + CDP-1,2-dioctadecanoylglycerol -> CMP + 2 H+ + phosphatidylserine dioctadecanoyl in the cytosol. Phosphatidylserine syntase (n-C18:0) (EC 2.7.8.8), encoded by ECAJ_RS01550.
- 2 H+ + phosphatidylserine dioctadecanoyl <-> CO2 + phosphatidylethanolamine dioctadecanoyl in the cytosol. Phosphatidylserine decarboxylase (n-C18:0) (EC 4.1.1.65), encoded by ECAJ_RS01555.
- Glycerol-3-phosphate + CDP-1,2-dioctadecanoylglycerol <-> CMP + Phosphatidylglycerophosphate dioctadecanoyl in the cytosol. Phosphatidylglycerol synthase (n-C18:0) (EC 2.7.8.5), encoded by ECAJ_RS04450.
- H2O + Phosphatidylglycerophosphate dioctadecanoyl -> Phosphate + H+ + Phosphatidylglycerol dioctadecanoyl in the cytosol. phosphatidylglycerol phosphate phosphatase (n-C18:0) (EC 3.1.3.27), encoded by ECAJ_RS01055.
- Glycerol-3-phosphate + Dodecanoyl-ACP -> ACP + 1-dodecanoyl-sn-glycerol 3-phosphate in the cytosol. glycerol-3-phosphate acyltransferase (C12:0) (EC 2.3.1.15), encoded by ECAJ_RS02975 and ECAJ_RS00045.
- H+ + Dodecanoyl-ACP + 1-dodecanoyl-sn-glycerol 3-phosphate -> ACP + 1,2-didodecanoyl-sn-glycerol 3-phosphate in the cytosol. 1-tetradecanoyl-sn-glycerol 3-phosphate O-acyltransferase (n-C12:0) (EC 2.3.1.51), encoded by ECAJ_RS00230.
- CTP + 1,2-didodecanoyl-sn-glycerol 3-phosphate <-> PPi + H+ + CDP-1,2-didodecanoylglycerol in the cytosol. CDP-diacylglycerol synthetase (n-C12:0) (EC 2.7.7.41), encoded by ECAJ_RS03885.
- L-Serine + CDP-1,2-didodecanoylglycerol -> CMP + 2 H+ + phosphatidylserine didodecanoyl in the cytosol. Phosphatidylserine syntase (n-C12:0) (EC 2.7.8.8), encoded by ECAJ_RS01550.
- 2 H+ + phosphatidylserine didodecanoyl <-> CO2 + phosphatidylethanolamine didodecanoyl in the cytosol. Phosphatidylserine decarboxylase (n-C12:0) (EC 4.1.1.65), encoded by ECAJ_RS01555.
- Glycerol-3-phosphate + CDP-1,2-didodecanoylglycerol <-> CMP + Phosphatidylglycerophosphate didodecanoyl in the cytosol. Phosphatidylglycerol synthase (n-C12:0) (EC 2.7.8.5), encoded by ECAJ_RS04450.
- H2O + Phosphatidylglycerophosphate didodecanoyl -> Phosphate + H+ + Phosphatidylglycerol didodecanoyl in the cytosol. phosphatidylglycerol phosphate phosphatase (n-C14:0) (EC 3.1.3.27), encoded by ECAJ_RS01055.
- Glycerol-3-phosphate + Myristoyl-ACP -> ACP + 1-tetradecanoyl-sn-glycerol 3-phosphate in the cytosol. glycerol-3-phosphate acyltransferase (C14:0) (EC 2.3.1.15), encoded by ECAJ_RS02975 and ECAJ_RS00045.
- H+ + Myristoyl-ACP + 1-tetradecanoyl-sn-glycerol 3-phosphate -> ACP + 1,2-ditetradecanoyl-sn-glycerol 3-phosphate in the cytosol. 1-tetradecanoyl-sn-glycerol 3-phosphate O-acyltransferase (n-C14:0) (EC 2.3.1.51), encoded by ECAJ_RS00230.
- CTP + 1,2-ditetradecanoyl-sn-glycerol 3-phosphate <-> PPi + H+ + CDP-1,2-ditetradecanoylglycerol in the cytosol. CDP-diacylglycerol synthetase (n-C14:0) (EC 2.7.7.41), encoded by ECAJ_RS03885.
- L-Serine + CDP-1,2-ditetradecanoylglycerol -> CMP + 2 H+ + phosphatidylserine ditetradecanoyl in the cytosol. Phosphatidylserine syntase (n-C14:0) (EC 2.7.8.8), encoded by ECAJ_RS01550.
- 2 H+ + phosphatidylserine ditetradecanoyl <-> CO2 + phosphatidylethanolamine ditetradecanoyl in the cytosol. Phosphatidylserine decarboxylase (n-C14:0) (EC 4.1.1.65), encoded by ECAJ_RS01555.
- Glycerol-3-phosphate + CDP-1,2-ditetradecanoylglycerol <-> CMP + Phosphatidylglycerophosphate ditetradecanoyl in the cytosol. Phosphatidylglycerol synthase (n-C14:0) (EC 2.7.8.5), encoded by ECAJ_RS04450.
- H2O + Phosphatidylglycerophosphate ditetradecanoyl -> Phosphate + H+ + Phosphatidylglycerol ditetradecanoyl in the cytosol. phosphatidylglycerol phosphate phosphatase (n-C14:0) (EC 3.1.3.27), encoded by ECAJ_RS01055.
- 2 H+ + Glycerol-3-phosphate + Octadecenoyl-ACP -> ACP + 1-octadec-11-enoyl-sn-glycerol 3-phosphate in the cytosol. glycerol-3-phosphate acyltransferase (C18:1) (EC 2.3.1.15), encoded by ECAJ_RS02975 and ECAJ_RS00045.
- H+ + Octadecenoyl-ACP + 1-octadec-11-enoyl-sn-glycerol 3-phosphate -> ACP + 1,2-dioctadec-11-enoyl-sn-glycerol 3-phosphate in the cytosol. 1-octadec-7-enoyl-sn-glycerol 3-phosphate O-acyltransferase (n-C18:1) (EC 2.3.1.51), encoded by ECAJ_RS00230.
- CTP + 1,2-dioctadec-11-enoyl-sn-glycerol 3-phosphate <-> PPi + H+ + CDP-1,2-dioctadec-11-enoylglycerol in the cytosol. CDP-diacylglycerol synthetase (n-C18:1) (EC 2.7.7.41), encoded by ECAJ_RS03885.
- Glycerol-3-phosphate + CDP-1,2-dioctadec-11-enoylglycerol <-> CMP + Phosphatidylglycerophosphate dioctadec-11-enoyl in the cytosol. Phosphatidylglycerol synthase (n-C18:1) (EC 2.7.8.5), encoded by ECAJ_RS04450.
- H2O + Phosphatidylglycerophosphate dioctadec-11-enoyl -> Phosphate + H+ + Phosphatidylglycerol dioctadec-11-enoyl in the cytosol. phosphatidylglycerol phosphate phosphatase (n-C18:1) (EC 3.1.3.27), encoded by ECAJ_RS01055.
- L-Serine + CDP-1,2-dioctadec-11-enoylglycerol -> CMP + 2 H+ + phosphatidylserine dioctadec-11-enoyl in the cytosol. Phosphatidylserine syntase (n-C18:1) (EC 2.7.8.8), encoded by ECAJ_RS01550.
- 2 H+ + phosphatidylserine dioctadec-11-enoyl <-> CO2 + phosphatidylethanolamine dioctadec-11-enoyl in the cytosol. Phosphatidylserine decarboxylase (n-C18:1) (EC 4.1.1.65), encoded by ECAJ_RS01555.
- 2 H+ + Glycerol-3-phosphate + Tetradecenoyl-ACP -> ACP + 1-tetradec-7-enoyl-sn-glycerol 3-phosphate in the cytosol. glycerol-3-phosphate acyltransferase (C14:1) (EC 2.3.1.15), encoded by ECAJ_RS02975 and ECAJ_RS00045.
- H+ + Tetradecenoyl-ACP + 1-tetradec-7-enoyl-sn-glycerol 3-phosphate -> ACP + 1,2-ditetradec-7-enoyl-sn-glycerol 3-phosphate in the cytosol. 1-tetradec-7-enoyl-sn-glycerol 3-phosphate O-acyltransferase (n-C14:1) (EC 2.3.1.51), encoded by ECAJ_RS00230.
- CTP + 1,2-ditetradec-7-enoyl-sn-glycerol 3-phosphate <-> PPi + H+ + CDP-1,2-ditetradec-7-enoylglycerol in the cytosol. CDP-diacylglycerol synthetase (n-C14:1) (EC 2.7.7.41), encoded by ECAJ_RS03885.
- Glycerol-3-phosphate + CDP-1,2-ditetradec-7-enoylglycerol <-> CMP + Phosphatidylglycerophosphate ditetradec-7-enoyl in the cytosol. Phosphatidylglycerol synthase (n-C14:1) (EC 2.7.8.5), encoded by ECAJ_RS04450.
- H2O + Phosphatidylglycerophosphate ditetradec-7-enoyl -> Phosphate + H+ + Phosphatidylglycerol ditetradec-7-enoyl in the cytosol. phosphatidylglycerol phosphate phosphatase (n-C14:1) (EC 3.1.3.27), encoded by ECAJ_RS01055.
- L-Serine + CDP-1,2-ditetradec-7-enoylglycerol -> CMP + 2 H+ + phosphatidylserine ditetradec-7-enoyl in the cytosol. Phosphatidylserine syntase (n-C14:1) (EC 2.7.8.8), encoded by ECAJ_RS01550.
- 2 H+ + phosphatidylserine ditetradec-7-enoyl <-> CO2 + phosphatidylethanolamine ditetradec-7-enoyl in the cytosol. Phosphatidylserine decarboxylase (n-C14:1) (EC 4.1.1.65), encoded by ECAJ_RS01555.
- 2 H+ + Glycerol-3-phosphate + Hexadecenoyl-ACP -> ACP + 1-hexadec-9-enoyl-sn-glycerol 3-phosphate in the cytosol. glycerol-3-phosphate acyltransferase (C16:1) (EC 2.3.1.15), encoded by ECAJ_RS02975 and ECAJ_RS00045.
- H+ + Hexadecenoyl-ACP + 1-hexadec-9-enoyl-sn-glycerol 3-phosphate -> ACP + 1,2-dihexadec-9-enoyl-sn-glycerol 3-phosphate in the cytosol. 1-hexadec-7-enoyl-sn-glycerol 3-phosphate O-acyltransferase (n-C16:1) (EC 2.3.1.51), encoded by ECAJ_RS00230.
- CTP + 1,2-dihexadec-9-enoyl-sn-glycerol 3-phosphate <-> PPi + H+ + CDP-1,2-dihexadec-9-enoylglycerol in the cytosol. CDP-diacylglycerol synthetase (n-C16:1) (EC 2.7.7.41), encoded by ECAJ_RS03885.
- L-Serine + CDP-1,2-dihexadec-9-enoylglycerol -> CMP + 2 H+ + phosphatidylserine dihexadec-9-enoyl in the cytosol. Phosphatidylserine syntase (n-C16:1) (EC 2.7.8.8), encoded by ECAJ_RS01550.
- 2 H+ + phosphatidylserine dihexadec-9-enoyl <-> CO2 + phosphatidylethanolamine dihexadec-9enoyl in the cytosol. Phosphatidylserine decarboxylase (n-C16:1) (EC 4.1.1.65), encoded by ECAJ_RS01555.
- Glycerol-3-phosphate + CDP-1,2-dihexadec-9-enoylglycerol <-> CMP + Phosphatidylglycerophosphate dihexadec-9-enoyl in the cytosol. Phosphatidylglycerol synthase (n-C16:1) (EC 2.7.8.5), encoded by ECAJ_RS04450.
- H2O + Phosphatidylglycerophosphate dihexadec-9-enoyl -> Phosphate + H+ + Phosphatidylglycerol dihexadec-9-enoyl in the cytosol. phosphatidylglycerol phosphate phosphatase (n-C16:1) (EC 3.1.3.27), encoded by ECAJ_RS01055.
- 2 H+ + Glycerol-3-phosphate + Palmitoyl-ACP -> ACP + 1-hexadecanoyl-sn-glycerol 3-phosphate in the cytosol. glycerol-3-phosphate acyltransferase (C16:0) (EC 2.3.1.15), encoded by ECAJ_RS02975 and ECAJ_RS00045.
- H+ + Palmitoyl-ACP + 1-hexadecanoyl-sn-glycerol 3-phosphate -> ACP + 1,2-dihexadecanoyl-sn-glycerol 3-phosphate in the cytosol. 1-hexadecanoyl-sn-glycerol 3-phosphate O-acyltransferase (n-C16:0) (EC 2.3.1.51), encoded by ECAJ_RS00230.
- CTP + 1,2-dihexadecanoyl-sn-glycerol 3-phosphate <-> PPi + H+ + CDP-1,2-dihexadecanoylglycerol in the cytosol. CDP-diacylglycerol synthetase (n-C16:0) (EC 2.7.7.41), encoded by ECAJ_RS03885.
- Glycerol-3-phosphate + CDP-1,2-dihexadecanoylglycerol <-> CMP + Phosphatidylglycerophosphate dihexadecanoyl in the cytosol. Phosphatidylglycerol synthase (n-C16:0) (EC 2.7.8.5), encoded by ECAJ_RS04450.
- H2O + Phosphatidylglycerophosphate dihexadecanoyl -> Phosphate + H+ + Phosphatidylglycerol dihexadecanoyl in the cytosol. phosphatidylglycerol phosphate phosphatase (n-C16:0) (EC 3.1.3.27), encoded by ECAJ_RS01055.
- L-Serine + CDP-1,2-dihexadecanoylglycerol -> CMP + 2 H+ + phosphatidylserine dihexadecanoyl in the cytosol. Phosphatidylserine syntase (n-C16:0) (EC 2.7.8.8), encoded by ECAJ_RS01550.
- 2 H+ + phosphatidylserine dihexadecanoyl <-> CO2 + phosphatidylethanolamine dihexadecanoyl in the cytosol. Phosphatidylserine decarboxylase (n-C16:0) (EC 4.1.1.65), encoded by ECAJ_RS01555.